Lachnoclostridium_1 (cgj-tang/MAMBO_MCMC_run): Exchange and demand reactions
Organism: an organism or community that the file does not name
107 reactions.

Boundary reactions, extracellular_0, both ways: met-L-ala-L; L-Valine; Ala-Leu; Thyminose; Mg; Gly-Cys; L-methionine R-oxide; Na+; L-Glutamate; Vitamin B12; Phosphate; Gly-Tyr; Sulfate; H+; Spermidine; Dulcose; K+; Cys-Gly; Choline sulfate; ala-L-glu-L; L-Methionine; Nitrate; XAN; D-Glucose; gly-asp-L; D-Fructose; Glycerol-3-phosphate; Salicin; H2S2O3; Ala-His; Gly-Leu; D-Ribose; L-Proline; Heme; Aminoethanol; ala-L-asp-L; chromate; Maltohexaose; D-Mannitol; Choline; Taurine; Sorbitol; Ala-Gln; L-Isoleucine; L-Arabinose; L-Glutamine; BET; L-Leucine; HYXN; Fe2+; Cl-; BIOT; gly-glu-L; GLUM; Zn2+; Melibiose; PPi; Gly-Gln; gly-asn-L; Cd2+; Amylotriose; L-Methionine S-oxide; Hg2+; Ferrichrome; L-alanylglycine; N-Acetyl-D-glucosamine; Galactose; Cbl; Carnitine; Gly-Met; Uracil; Ornithine; L-Arginine; Xylose; Cu2+; Pb; TRHL; LACT; D-Mannose; Sucrose; Maltose; Gly-Phe; Urea; Putrescine; Vitamin B12r; ala-L-Thr-L; D-Methionine; gly-pro-L; Ursin; Riboflavin; fe3; H2O; CO2; O2; Menaquinone 7; Thiamin; ocdca; Folate; Co2+; Mn2+; Ca2+; Nicotinamide ribonucleotide; Dephospho-CoA; TTP.
Boundary reactions, cytosol_0, both ways: 4-5-dihydroxy-2-3-pentanedione; glycogen(n-1); Biomass.